AGORA 1.03 Mitsuokella multacida DSM 20544: Citric acid cycle
Organism: Mitsuokella multacida DSM 20544
13 reactions and 16 genes.

1. pyruvate carboxylase (PC), EC 6.4.1.1
   ATP + Bicarbonate + pyruvate -> ADP + H+ + Oxaloacetate + phosphate  (cytosol)
   Genes: 500635.8.peg.1409

2. Malate Dehydrogenase (MDH), EC 1.1.1.299, 1.1.1.37
   (S)-malate(2-) + NAD+ <-> H+ + NADH + Oxaloacetate  (cytosol)
   Genes: 500635.8.peg.1647

3. phosphoenolpyruvate carboxykinase (PPCKr)
   ATP + Oxaloacetate <-> ADP + CO2 + Phosphoenolpyruvate  (cytosol)
   Genes: 500635.8.peg.906

4. succinate dehyrdogenase (SUCD4)
   FADH2 + Ubiquinone-8 <-> FAD + Ubiquinol-8  (cytosol)
   Genes: (500635.8.peg.1348 and 500635.8.peg.1349) or (500635.8.peg.1373 and 500635.8.peg.1374 and 500635.8.peg.1375)

5. fumarate reductase (FRD2)
   Fumarate + Menaquinol 8 -> Menaquinone 8 + Succinate  (cytosol)

6. succinate dehydrogenase (irreversible) (menaquinone8) (SUCDimq)
   Menaquinone 8 + Succinate -> Fumarate + Menaquinol 8  (cytosol)
   Genes: (500635.8.peg.1348 and 500635.8.peg.1349 and 500635.8.peg.1350) or (500635.8.peg.1373 and 500635.8.peg.1374 and 500635.8.peg.1375)

7. fumarate reductase (FRD3), EC 1.3.99.1
   2-Demethylmenaquinol 8 + Fumarate -> 2-Demethylmenaquinone 8 + Succinate  (cytosol)

8. succinate dehydrogenase (SUCD1), EC 1.3.5.1
   FAD + Succinate <-> FADH2 + Fumarate  (cytosol)
   Genes: 500635.8.peg.1348 and 500635.8.peg.1349 and 500635.8.peg.1373 and 500635.8.peg.1374 and 500635.8.peg.1375

9. fumarate reductase (FRD7)
   Fumarate + Ubiquinol-8 -> Ubiquinone-8 + Succinate  (cytosol)

10. succinate dehydrogenase (irreversible) (SUCDi)
   Ubiquinone-8 + Succinate -> Fumarate + Ubiquinol-8  (cytosol)
   Genes: (500635.8.peg.1348 and 500635.8.peg.1349) or (500635.8.peg.1373 and 500635.8.peg.1374 and 500635.8.peg.1375)

11. Fumarase (FUM), EC 4.2.1.2
   Fumarate + H2O <-> (S)-malate(2-)  (cytosol)
   Genes: 500635.8.peg.1371 or 500635.8.peg.1372

12. succinyl-CoA synthetase (ADP-forming) (SUCOAS), EC 6.2.1.5
   ATP + CoA + Succinate <-> ADP + phosphate + Succinyl-CoA  (cytosol)
   Genes: 500635.8.peg.2220 and 500635.8.peg.2221

13. 2-oxoglutarate synthase (rev) (OOR2r)
   CO2 + Reduced ferredoxin + Succinyl-CoA <-> 2-Oxoglutarate + CoA + Oxidized ferredoxin + H+  (cytosol)
   Genes: 500635.8.peg.2180 and 500635.8.peg.2181 and 500635.8.peg.2182